Cardiolipin Biosynthesis CL(16:1(9Z)/16:1(9Z)/18:2(9Z,12Z)/16:1(9Z)) (SMP0027554, PW028431)

Organism: Homo sapiens
Category: Metabolite Pathway / Metabolic

Reactions:
1. NADH + Dihydroxyacetone phosphate + Hydrogen Ion => NAD + Glycerol 3-phosphate; enzyme: Glycerol-3-phosphate dehydrogenase [NAD(+)], cytoplasmic (GPD1)
2. Palmitoleyl-CoA + Glycerol 3-phosphate => Coenzyme A + LPA(16:1(9Z)/0:0); enzyme: Glycerol-3-phosphate acyltransferase 1, mitochondrial (GPAM)
3. LPA(16:1(9Z)/0:0) + Palmitoleyl-CoA => Coenzyme A + PA(16:1(9Z)/16:1(9Z)); enzyme: 1-acyl-sn-glycerol-3-phosphate acyltransferase epsilon (AGPAT5)
4. Cytidine triphosphate + PA(16:1(9Z)/16:1(9Z)) => CDP-DG(16:1(9Z)/16:1(9Z)) + Pyrophosphate; enzyme: Phosphatidate cytidylyltransferase 2 (CDS2); EC 2.7.7.41
5. CDP-DG(16:1(9Z)/16:1(9Z)) + Glycerol 3-phosphate => Cytidine monophosphate + PGP(16:1(9Z)/16:1(9Z)); enzyme: CDP-diacylglycerol--glycerol-3-phosphate 3-phosphatidyltransferase, mitochondrial (PGS1); EC 2.7.8.5
6. PGP(16:1(9Z)/16:1(9Z)) + Water => PG(16:1(9Z)/16:1(9Z)) + Phosphate; enzyme: Phosphatidylglycerophosphatase and protein-tyrosine phosphatase 1 (PTPMT1)
7. CDP-DG(18:2(9Z,12Z)/16:1(9Z)) + PG(16:1(9Z)/16:1(9Z)) => Cytidine monophosphate + CL(16:1(9Z)/16:1(9Z)/18:2(9Z,12Z)/16:1(9Z)); enzyme: Cardiolipin synthase (CRLS1)

Linked pathways:
Glycolysis via Dihydroxyacetone phosphate

Proteins:
Phosphatidate cytidylyltransferase 2 (CDS2, O95674); Cardiolipin synthase (CRLS1, Q9UJA2); CDP-diacylglycerol--glycerol-3-phosphate 3-phosphatidyltransferase, mitochondrial (PGS1, Q32NB8); Glycerol-3-phosphate acyltransferase 1, mitochondrial (GPAM, Q9HCL2); Glycerol-3-phosphate dehydrogenase [NAD(+)], cytoplasmic (GPD1, P21695); Phosphatidylglycerophosphatase and protein-tyrosine phosphatase 1 (PTPMT1, Q8WUK0); 1-acyl-sn-glycerol-3-phosphate acyltransferase epsilon (AGPAT5, Q9NUQ2)

Metabolites:
CDP-DG(16:1(9Z)/16:1(9Z)); CDP-DG(18:2(9Z,12Z)/16:1(9Z)); CL(16:1(9Z)/16:1(9Z)/18:2(9Z,12Z)/16:1(9Z)); Coenzyme A; Cytidine monophosphate; Cytidine triphosphate; Dihydroxyacetone phosphate; Glycerol 3-phosphate; Hydrogen Ion; LPA(16:1(9Z)/0:0); NAD; NADH; PA(16:1(9Z)/16:1(9Z)); PG(16:1(9Z)/16:1(9Z)); PGP(16:1(9Z)/16:1(9Z)); Palmitoleyl-CoA; Phosphate; Pyrophosphate; Water

Description:
Cardiolipin (CL) is an important component of the inner mitochondrial membrane where it constitutes about 20% of the total lipid composition. It is essential for the optimal function of numerous enzymes that are involved in mitochondrial energy metabolism. (Wikipedia) Cardiolipin biosynthesis occurs mainly in the mitochondria, but there also exists an alternative synthesis route for CDP-diacylglycerol that takes place in the endoplasmic reticulum. This second route may supplement this pathway. All membrane-localized enzymes are coloured dark green in the image. First, dihydroxyacetone phosphate (or glycerone phosphate) from glycolysis is used by the cytosolic enzyme glycerol-3-phosphate dehydrogenase [NAD(+)] to synthesize sn-glycerol 3-phosphate. Second, the mitochondrial outer membrane enzyme glycerol-3-phosphate acyltransferase esterifies an acyl-group to the sn-1 position of sn-glycerol 3-phosphate to form 1-acyl-sn-glycerol 3-phosphate (lysophosphatidic acid or LPA). Third, the enzyme 1-acyl-sn-glycerol-3-phosphate acyltransferase converts LPA into phosphatidic acid (PA or 1,2-diacyl-sn-glycerol 3-phosphate) by esterifying an acyl-group to the sn-2 position of the glycerol backbone. PA is then transferred to the inner mitochondrial membrane to continue cardiolipin synthesis. Fourth, magnesium-dependent phosphatidate cytidylyltransferase catalyzes the conversion of PA into CDP-diacylglycerol. Fifth, CDP-diacylglycerol--glycerol-3-phosphate 3-phosphatidyltransferase synthesizes phosphatidylglycerophosphate (PGP). Sixth, phosphatidylglycerophosphatase and protein-tyrosine phosphatase dephosphorylates PGP to form phosphatidylglycerol (PG). Last, cardiolipin synthase catalyzes the synthesis of cardiolipin by transferring a phosphatidyl group from a second CDP-diacylglycerol to PG. It requires a divalent metal cation cofactor.

References:
PMID 16678169, PMID 21173190, PMID 22409430, PMID 18238778, PMID 16460752, PMID 24549054, PMID 7772607, PMID 14702039, PMID 17974005